Path2Models BMID000000142019: Inositol phosphate metabolism
Organism: Deferribacter desulfuricans (strain DSM 14783 / JCM 11476 / NBRC 101012 / SSM1)
5 reactions and 4 genes.
The model assigns no subsystems; reactions are grouped by the KEGG pathway of their KEGG reaction, so a group may be only a fragment of its pathway. Arrows are two-way because the pipeline did not curate directions.

1. D-glyceraldehyde-3-phosphate aldose-ketose-isomerase (MNXR5115_i), EC 5.3.1.1
   glycerone phosphate ⇌ D-glyceraldehyde 3-phosphate  (intracellular)
   Genes: DEFDS_0129 or MetaCyc_GJ90_131_MONOMER

2. 1D-myo-Inositol 4-phosphate phosphohydrolase (MNXR3547_i), EC 3.1.3.25
   H2O + 1D-myo-inositol 4-phosphate(2-) ⇌ myo-inositol + phosphate  (intracellular)
   Genes: DEFDS_1499 or MetaCyc_GJ90_1489_MONOMER

3. 1D-myo-Inositol 3-phosphate phosphohydrolase (MNXR3546_i), EC 3.1.3.25
   H2O + 1D-myo-inositol 3-phosphate(2-) ⇌ myo-inositol + phosphate  (intracellular)
   Genes: DEFDS_1499 or MetaCyc_GJ90_1489_MONOMER

4. 1D-myo-Inositol 1-phosphate phosphohydrolase (MNXR3542_i), EC 3.1.3.25
   H2O + 1D-myo-inositol 1-phosphate(2-) ⇌ myo-inositol + phosphate  (intracellular)
   Genes: DEFDS_1499

5. 1D-myo-inositol-3-phosphate lyase (isomerizing) (MNXR60386_i), EC 5.5.1.4
   beta-D-glucose 6-phosphate(2-) ⇌ 1D-myo-inositol 3-phosphate(2-)  (intracellular)